The Consensus Genome-Scale Metabolic Model of Yeast (hongzhonglu/digital_cell_course): Sphingoglycolipid metabolism (part 1 of 2)
Organism: Saccharomyces cerevisiae S288C
170 reactions and 6 genes.

1. IPC synthase (PI (1-16:0, 2-16:1) ceramide-1 (C24)) (r_3428), EC 2.-.-.-
   ceramide-1 (C24) [Golgi] + 1-phosphatidyl-1D-myo-inositol (1-16:0, 2-16:1) [Golgi membrane] -> inositol-P-ceramide A (C24) [Golgi] + diglyceride (1-16:0, 2-16:1) [Golgi membrane]
   Genes: KEI1 [YDR367W] and AUR1 [YKL004W]
   Evidence: PMID 18296751, 9092515

2. MIPC synthase (r_0747), EC 2.-.-.-, 2.4.-.-
   GDP-alpha-D-mannose + inositol-P-ceramide A (C24) -> GDP + H+ + mannosylinositol phosphorylceramide A (C24)  (Golgi)
   Genes: (CSG2 [YBR036C] and CSH1 [YBR161W]) or (CSG2 [YBR036C] and SUR1 [YPL057C])
   Evidence: PMID 12954640, 18296751
   MetaNetX MNXR126697
   Note: model.S(604,597) curated (PR #222)

3. inositolphosphotransferase (PI (1-16:0, 2-16:1) MIPC-A (C24)) (r_3348), EC 2.-.-.-
   mannosylinositol phosphorylceramide A (C24) [Golgi] + 1-phosphatidyl-1D-myo-inositol (1-16:0, 2-16:1) [Golgi membrane] -> inositol phosphomannosylinositol phosphoceramide A (C24) [Golgi] + diglyceride (1-16:0, 2-16:1) [Golgi membrane]
   Genes: IPT1 [YDR072C]
   Evidence: PMID 18296751, 9368028

4. inositolphosphotransferase (PI (1-16:1, 2-16:1) MIPC-A (C24)) (r_3349), EC 2.-.-.-
   mannosylinositol phosphorylceramide A (C24) [Golgi] + 1-phosphatidyl-1D-myo-inositol (1-16:1, 2-16:1) [Golgi membrane] -> inositol phosphomannosylinositol phosphoceramide A (C24) [Golgi] + diglyceride (1-16:1, 2-16:1) [Golgi membrane]
   Genes: IPT1 [YDR072C]
   Evidence: PMID 18296751, 9368028

5. inositolphosphotransferase (PI (1-18:0, 2-16:1) MIPC-A (C24)) (r_3350), EC 2.-.-.-
   mannosylinositol phosphorylceramide A (C24) [Golgi] + 1-phosphatidyl-1D-myo-inositol (1-18:0, 2-16:1) [Golgi membrane] -> inositol phosphomannosylinositol phosphoceramide A (C24) [Golgi] + diglyceride (1-18:0, 2-16:1) [Golgi membrane]
   Genes: IPT1 [YDR072C]
   Evidence: PMID 18296751, 9368028

6. inositolphosphotransferase (PI (1-18:1, 2-16:1) MIPC-A (C24)) (r_3351), EC 2.-.-.-
   mannosylinositol phosphorylceramide A (C24) [Golgi] + 1-phosphatidyl-1D-myo-inositol (1-18:1, 2-16:1) [Golgi membrane] -> inositol phosphomannosylinositol phosphoceramide A (C24) [Golgi] + diglyceride (1-18:1, 2-16:1) [Golgi membrane]
   Genes: IPT1 [YDR072C]
   Evidence: PMID 18296751, 9368028

7. inositolphosphotransferase (PI (1-16:0, 2-18:1) MIPC-A (C24)) (r_3352), EC 2.-.-.-
   mannosylinositol phosphorylceramide A (C24) [Golgi] + 1-phosphatidyl-1D-myo-inositol (1-16:0, 2-18:1) [Golgi membrane] -> inositol phosphomannosylinositol phosphoceramide A (C24) [Golgi] + diglyceride (1-16:0, 2-18:1) [Golgi membrane]
   Genes: IPT1 [YDR072C]
   Evidence: PMID 18296751, 9368028

8. inositolphosphotransferase (PI (1-16:1, 2-18:1) MIPC-A (C24)) (r_3353), EC 2.-.-.-
   mannosylinositol phosphorylceramide A (C24) [Golgi] + 1-phosphatidyl-1D-myo-inositol (1-16:1, 2-18:1) [Golgi membrane] -> inositol phosphomannosylinositol phosphoceramide A (C24) [Golgi] + diglyceride (1-16:1, 2-18:1) [Golgi membrane]
   Genes: IPT1 [YDR072C]
   Evidence: PMID 18296751, 9368028

9. inositolphosphotransferase (PI (1-18:0, 2-18:1) MIPC-A (C24)) (r_3354), EC 2.-.-.-
   mannosylinositol phosphorylceramide A (C24) [Golgi] + 1-phosphatidyl-1D-myo-inositol (1-18:0, 2-18:1) [Golgi membrane] -> inositol phosphomannosylinositol phosphoceramide A (C24) [Golgi] + diglyceride (1-18:0, 2-18:1) [Golgi membrane]
   Genes: IPT1 [YDR072C]
   Evidence: PMID 18296751, 9368028

10. inositolphosphotransferase (PI (1-18:1, 2-18:1) MIPC-A (C24)) (r_3355), EC 2.-.-.-
   mannosylinositol phosphorylceramide A (C24) [Golgi] + 1-phosphatidyl-1D-myo-inositol (1-18:1, 2-18:1) [Golgi membrane] -> inositol phosphomannosylinositol phosphoceramide A (C24) [Golgi] + diglyceride (1-18:1, 2-18:1) [Golgi membrane]
   Genes: IPT1 [YDR072C]
   Evidence: PMID 18296751, 9368028

11. IPC synthase (PI (1-16:1, 2-16:1) ceramide-1 (C24)) (r_3429), EC 2.-.-.-
   ceramide-1 (C24) [Golgi] + 1-phosphatidyl-1D-myo-inositol (1-16:1, 2-16:1) [Golgi membrane] -> inositol-P-ceramide A (C24) [Golgi] + diglyceride (1-16:1, 2-16:1) [Golgi membrane]
   Genes: KEI1 [YDR367W] and AUR1 [YKL004W]
   Evidence: PMID 18296751, 9092515

12. IPC synthase (PI (1-18:0, 2-16:1) ceramide-1 (C24)) (r_3430), EC 2.-.-.-
   ceramide-1 (C24) [Golgi] + 1-phosphatidyl-1D-myo-inositol (1-18:0, 2-16:1) [Golgi membrane] -> inositol-P-ceramide A (C24) [Golgi] + diglyceride (1-18:0, 2-16:1) [Golgi membrane]
   Genes: KEI1 [YDR367W] and AUR1 [YKL004W]
   Evidence: PMID 18296751, 9092515

13. IPC synthase (PI (1-18:1, 2-16:1) ceramide-1 (C24)) (r_3431), EC 2.-.-.-
   ceramide-1 (C24) [Golgi] + 1-phosphatidyl-1D-myo-inositol (1-18:1, 2-16:1) [Golgi membrane] -> inositol-P-ceramide A (C24) [Golgi] + diglyceride (1-18:1, 2-16:1) [Golgi membrane]
   Genes: KEI1 [YDR367W] and AUR1 [YKL004W]
   Evidence: PMID 18296751, 9092515

14. IPC synthase (PI (1-16:0, 2-18:1) ceramide-1 (C24)) (r_3432), EC 2.-.-.-
   ceramide-1 (C24) [Golgi] + 1-phosphatidyl-1D-myo-inositol (1-16:0, 2-18:1) [Golgi membrane] -> inositol-P-ceramide A (C24) [Golgi] + diglyceride (1-16:0, 2-18:1) [Golgi membrane]
   Genes: KEI1 [YDR367W] and AUR1 [YKL004W]
   Evidence: PMID 18296751, 9092515

15. IPC synthase (PI (1-16:1, 2-18:1) ceramide-1 (C24)) (r_3433), EC 2.-.-.-
   ceramide-1 (C24) [Golgi] + 1-phosphatidyl-1D-myo-inositol (1-16:1, 2-18:1) [Golgi membrane] -> inositol-P-ceramide A (C24) [Golgi] + diglyceride (1-16:1, 2-18:1) [Golgi membrane]
   Genes: KEI1 [YDR367W] and AUR1 [YKL004W]
   Evidence: PMID 18296751, 9092515

16. IPC synthase (PI (1-18:0, 2-18:1) ceramide-1 (C24)) (r_3434), EC 2.-.-.-
   ceramide-1 (C24) [Golgi] + 1-phosphatidyl-1D-myo-inositol (1-18:0, 2-18:1) [Golgi membrane] -> inositol-P-ceramide A (C24) [Golgi] + diglyceride (1-18:0, 2-18:1) [Golgi membrane]
   Genes: KEI1 [YDR367W] and AUR1 [YKL004W]
   Evidence: PMID 18296751, 9092515

17. IPC synthase (PI (1-18:1, 2-18:1) ceramide-1 (C24)) (r_3435), EC 2.-.-.-
   ceramide-1 (C24) [Golgi] + 1-phosphatidyl-1D-myo-inositol (1-18:1, 2-18:1) [Golgi membrane] -> inositol-P-ceramide A (C24) [Golgi] + diglyceride (1-18:1, 2-18:1) [Golgi membrane]
   Genes: KEI1 [YDR367W] and AUR1 [YKL004W]
   Evidence: PMID 18296751, 9092515

18. IPC synthase (PI (1-16:0, 2-16:1) ceramide-1 (C26)) (r_3436), EC 2.-.-.-
   ceramide-1 (C26) [Golgi] + 1-phosphatidyl-1D-myo-inositol (1-16:0, 2-16:1) [Golgi membrane] -> inositol-P-ceramide A (C26) [Golgi] + diglyceride (1-16:0, 2-16:1) [Golgi membrane]
   Genes: KEI1 [YDR367W] and AUR1 [YKL004W]
   Evidence: PMID 18296751, 9092515

19. MIPC synthase (r_0748), EC 2.-.-.-, 2.4.-.-
   GDP-alpha-D-mannose + inositol-P-ceramide A (C26) -> GDP + H+ + mannosylinositol phosphorylceramide A (C26)  (Golgi)
   Genes: (CSG2 [YBR036C] and CSH1 [YBR161W]) or (CSG2 [YBR036C] and SUR1 [YPL057C])
   Evidence: PMID 12954640, 18296751
   Note: model.S(604,598) curated (PR #222)

20. inositolphosphotransferase (PI (1-16:0, 2-16:1) MIPC-A (C26)) (r_3356), EC 2.-.-.-
   mannosylinositol phosphorylceramide A (C26) [Golgi] + 1-phosphatidyl-1D-myo-inositol (1-16:0, 2-16:1) [Golgi membrane] -> inositol phosphomannosylinositol phosphoceramide A (C26) [Golgi] + diglyceride (1-16:0, 2-16:1) [Golgi membrane]
   Genes: IPT1 [YDR072C]
   Evidence: PMID 18296751, 9368028

21. inositolphosphotransferase (PI (1-16:1, 2-16:1) MIPC-A (C26)) (r_3357), EC 2.-.-.-
   mannosylinositol phosphorylceramide A (C26) [Golgi] + 1-phosphatidyl-1D-myo-inositol (1-16:1, 2-16:1) [Golgi membrane] -> inositol phosphomannosylinositol phosphoceramide A (C26) [Golgi] + diglyceride (1-16:1, 2-16:1) [Golgi membrane]
   Genes: IPT1 [YDR072C]
   Evidence: PMID 18296751, 9368028

22. inositolphosphotransferase (PI (1-18:0, 2-16:1) MIPC-A (C26)) (r_3358), EC 2.-.-.-
   mannosylinositol phosphorylceramide A (C26) [Golgi] + 1-phosphatidyl-1D-myo-inositol (1-18:0, 2-16:1) [Golgi membrane] -> inositol phosphomannosylinositol phosphoceramide A (C26) [Golgi] + diglyceride (1-18:0, 2-16:1) [Golgi membrane]
   Genes: IPT1 [YDR072C]
   Evidence: PMID 18296751, 9368028

23. inositolphosphotransferase (PI (1-18:1, 2-16:1) MIPC-A (C26)) (r_3359), EC 2.-.-.-
   mannosylinositol phosphorylceramide A (C26) [Golgi] + 1-phosphatidyl-1D-myo-inositol (1-18:1, 2-16:1) [Golgi membrane] -> inositol phosphomannosylinositol phosphoceramide A (C26) [Golgi] + diglyceride (1-18:1, 2-16:1) [Golgi membrane]
   Genes: IPT1 [YDR072C]
   Evidence: PMID 18296751, 9368028

24. inositolphosphotransferase (PI (1-16:0, 2-18:1) MIPC-A (C26)) (r_3360), EC 2.-.-.-
   mannosylinositol phosphorylceramide A (C26) [Golgi] + 1-phosphatidyl-1D-myo-inositol (1-16:0, 2-18:1) [Golgi membrane] -> inositol phosphomannosylinositol phosphoceramide A (C26) [Golgi] + diglyceride (1-16:0, 2-18:1) [Golgi membrane]
   Genes: IPT1 [YDR072C]
   Evidence: PMID 18296751, 9368028

25. inositolphosphotransferase (PI (1-16:1, 2-18:1) MIPC-A (C26)) (r_3361), EC 2.-.-.-
   mannosylinositol phosphorylceramide A (C26) [Golgi] + 1-phosphatidyl-1D-myo-inositol (1-16:1, 2-18:1) [Golgi membrane] -> inositol phosphomannosylinositol phosphoceramide A (C26) [Golgi] + diglyceride (1-16:1, 2-18:1) [Golgi membrane]
   Genes: IPT1 [YDR072C]
   Evidence: PMID 18296751, 9368028

26. inositolphosphotransferase (PI (1-18:0, 2-18:1) MIPC-A (C26)) (r_3362), EC 2.-.-.-
   mannosylinositol phosphorylceramide A (C26) [Golgi] + 1-phosphatidyl-1D-myo-inositol (1-18:0, 2-18:1) [Golgi membrane] -> inositol phosphomannosylinositol phosphoceramide A (C26) [Golgi] + diglyceride (1-18:0, 2-18:1) [Golgi membrane]
   Genes: IPT1 [YDR072C]
   Evidence: PMID 18296751, 9368028

27. inositolphosphotransferase (PI (1-18:1, 2-18:1) MIPC-A (C26)) (r_3363), EC 2.-.-.-
   mannosylinositol phosphorylceramide A (C26) [Golgi] + 1-phosphatidyl-1D-myo-inositol (1-18:1, 2-18:1) [Golgi membrane] -> inositol phosphomannosylinositol phosphoceramide A (C26) [Golgi] + diglyceride (1-18:1, 2-18:1) [Golgi membrane]
   Genes: IPT1 [YDR072C]
   Evidence: PMID 18296751, 9368028

28. IPC synthase (PI (1-16:1, 2-16:1) ceramide-1 (C26)) (r_3437), EC 2.-.-.-
   ceramide-1 (C26) [Golgi] + 1-phosphatidyl-1D-myo-inositol (1-16:1, 2-16:1) [Golgi membrane] -> inositol-P-ceramide A (C26) [Golgi] + diglyceride (1-16:1, 2-16:1) [Golgi membrane]
   Genes: KEI1 [YDR367W] and AUR1 [YKL004W]
   Evidence: PMID 18296751, 9092515

29. IPC synthase (PI (1-18:0, 2-16:1) ceramide-1 (C26)) (r_3438), EC 2.-.-.-
   ceramide-1 (C26) [Golgi] + 1-phosphatidyl-1D-myo-inositol (1-18:0, 2-16:1) [Golgi membrane] -> inositol-P-ceramide A (C26) [Golgi] + diglyceride (1-18:0, 2-16:1) [Golgi membrane]
   Genes: KEI1 [YDR367W] and AUR1 [YKL004W]
   Evidence: PMID 18296751, 9092515

30. IPC synthase (PI (1-18:1, 2-16:1) ceramide-1 (C26)) (r_3439), EC 2.-.-.-
   ceramide-1 (C26) [Golgi] + 1-phosphatidyl-1D-myo-inositol (1-18:1, 2-16:1) [Golgi membrane] -> inositol-P-ceramide A (C26) [Golgi] + diglyceride (1-18:1, 2-16:1) [Golgi membrane]
   Genes: KEI1 [YDR367W] and AUR1 [YKL004W]
   Evidence: PMID 18296751, 9092515

31. IPC synthase (PI (1-16:0, 2-18:1) ceramide-1 (C26)) (r_3440), EC 2.-.-.-
   ceramide-1 (C26) [Golgi] + 1-phosphatidyl-1D-myo-inositol (1-16:0, 2-18:1) [Golgi membrane] -> inositol-P-ceramide A (C26) [Golgi] + diglyceride (1-16:0, 2-18:1) [Golgi membrane]
   Genes: KEI1 [YDR367W] and AUR1 [YKL004W]
   Evidence: PMID 18296751, 9092515

32. IPC synthase (PI (1-16:1, 2-18:1) ceramide-1 (C26)) (r_3441), EC 2.-.-.-
   ceramide-1 (C26) [Golgi] + 1-phosphatidyl-1D-myo-inositol (1-16:1, 2-18:1) [Golgi membrane] -> inositol-P-ceramide A (C26) [Golgi] + diglyceride (1-16:1, 2-18:1) [Golgi membrane]
   Genes: KEI1 [YDR367W] and AUR1 [YKL004W]
   Evidence: PMID 18296751, 9092515

33. IPC synthase (PI (1-18:0, 2-18:1) ceramide-1 (C26)) (r_3442), EC 2.-.-.-
   ceramide-1 (C26) [Golgi] + 1-phosphatidyl-1D-myo-inositol (1-18:0, 2-18:1) [Golgi membrane] -> inositol-P-ceramide A (C26) [Golgi] + diglyceride (1-18:0, 2-18:1) [Golgi membrane]
   Genes: KEI1 [YDR367W] and AUR1 [YKL004W]
   Evidence: PMID 18296751, 9092515

34. IPC synthase (PI (1-18:1, 2-18:1) ceramide-1 (C26)) (r_3443), EC 2.-.-.-
   ceramide-1 (C26) [Golgi] + 1-phosphatidyl-1D-myo-inositol (1-18:1, 2-18:1) [Golgi membrane] -> inositol-P-ceramide A (C26) [Golgi] + diglyceride (1-18:1, 2-18:1) [Golgi membrane]
   Genes: KEI1 [YDR367W] and AUR1 [YKL004W]
   Evidence: PMID 18296751, 9092515

35. IPC synthase (PI (1-16:0, 2-16:1) ceramide-2' (C24)) (r_3444), EC 2.-.-.-
   ceramide-2' (C24) [Golgi] + 1-phosphatidyl-1D-myo-inositol (1-16:0, 2-16:1) [Golgi membrane] -> inositol-P-ceramide B' (C24) [Golgi] + diglyceride (1-16:0, 2-16:1) [Golgi membrane]
   Genes: KEI1 [YDR367W] and AUR1 [YKL004W]
   Evidence: PMID 18296751, 9092515

36. MIPC synthase (r_0749), EC 2.-.-.-, 2.4.-.-
   GDP-alpha-D-mannose + inositol-P-ceramide B' (C24) -> GDP + H+ + mannosylinositol phosphorylceramide B' (C24)  (Golgi)
   Genes: (CSG2 [YBR036C] and CSH1 [YBR161W]) or (CSG2 [YBR036C] and SUR1 [YPL057C])
   Evidence: PMID 12954640, 18296751
   Note: model.S(604,599) curated (PR #222)

37. inositolphosphotransferase (PI (1-16:0, 2-16:1) MIPC-B' (C24)) (r_3364), EC 2.-.-.-
   mannosylinositol phosphorylceramide B' (C24) [Golgi] + 1-phosphatidyl-1D-myo-inositol (1-16:0, 2-16:1) [Golgi membrane] -> inositol phosphomannosylinositol phosphoceramide B' (C24) [Golgi] + diglyceride (1-16:0, 2-16:1) [Golgi membrane]
   Genes: IPT1 [YDR072C]
   Evidence: PMID 18296751, 9368028

38. inositolphosphotransferase (PI (1-16:1, 2-16:1) MIPC-B' (C24)) (r_3365), EC 2.-.-.-
   mannosylinositol phosphorylceramide B' (C24) [Golgi] + 1-phosphatidyl-1D-myo-inositol (1-16:1, 2-16:1) [Golgi membrane] -> inositol phosphomannosylinositol phosphoceramide B' (C24) [Golgi] + diglyceride (1-16:1, 2-16:1) [Golgi membrane]
   Genes: IPT1 [YDR072C]
   Evidence: PMID 18296751, 9368028

39. inositolphosphotransferase (PI (1-18:0, 2-16:1) MIPC-B' (C24)) (r_3366), EC 2.-.-.-
   mannosylinositol phosphorylceramide B' (C24) [Golgi] + 1-phosphatidyl-1D-myo-inositol (1-18:0, 2-16:1) [Golgi membrane] -> inositol phosphomannosylinositol phosphoceramide B' (C24) [Golgi] + diglyceride (1-18:0, 2-16:1) [Golgi membrane]
   Genes: IPT1 [YDR072C]
   Evidence: PMID 18296751, 9368028

40. inositolphosphotransferase (PI (1-18:1, 2-16:1) MIPC-B' (C24)) (r_3367), EC 2.-.-.-
   mannosylinositol phosphorylceramide B' (C24) [Golgi] + 1-phosphatidyl-1D-myo-inositol (1-18:1, 2-16:1) [Golgi membrane] -> inositol phosphomannosylinositol phosphoceramide B' (C24) [Golgi] + diglyceride (1-18:1, 2-16:1) [Golgi membrane]
   Genes: IPT1 [YDR072C]
   Evidence: PMID 18296751, 9368028

41. inositolphosphotransferase (PI (1-16:0, 2-18:1) MIPC-B' (C24)) (r_3368), EC 2.-.-.-
   mannosylinositol phosphorylceramide B' (C24) [Golgi] + 1-phosphatidyl-1D-myo-inositol (1-16:0, 2-18:1) [Golgi membrane] -> inositol phosphomannosylinositol phosphoceramide B' (C24) [Golgi] + diglyceride (1-16:0, 2-18:1) [Golgi membrane]
   Genes: IPT1 [YDR072C]
   Evidence: PMID 18296751, 9368028

42. inositolphosphotransferase (PI (1-16:1, 2-18:1) MIPC-B' (C24)) (r_3369), EC 2.-.-.-
   mannosylinositol phosphorylceramide B' (C24) [Golgi] + 1-phosphatidyl-1D-myo-inositol (1-16:1, 2-18:1) [Golgi membrane] -> inositol phosphomannosylinositol phosphoceramide B' (C24) [Golgi] + diglyceride (1-16:1, 2-18:1) [Golgi membrane]
   Genes: IPT1 [YDR072C]
   Evidence: PMID 18296751, 9368028

43. inositolphosphotransferase (PI (1-18:0, 2-18:1) MIPC-B' (C24)) (r_3370), EC 2.-.-.-
   mannosylinositol phosphorylceramide B' (C24) [Golgi] + 1-phosphatidyl-1D-myo-inositol (1-18:0, 2-18:1) [Golgi membrane] -> inositol phosphomannosylinositol phosphoceramide B' (C24) [Golgi] + diglyceride (1-18:0, 2-18:1) [Golgi membrane]
   Genes: IPT1 [YDR072C]
   Evidence: PMID 18296751, 9368028

44. inositolphosphotransferase (PI (1-18:1, 2-18:1) MIPC-B' (C24)) (r_3371), EC 2.-.-.-
   mannosylinositol phosphorylceramide B' (C24) [Golgi] + 1-phosphatidyl-1D-myo-inositol (1-18:1, 2-18:1) [Golgi membrane] -> inositol phosphomannosylinositol phosphoceramide B' (C24) [Golgi] + diglyceride (1-18:1, 2-18:1) [Golgi membrane]
   Genes: IPT1 [YDR072C]
   Evidence: PMID 18296751, 9368028

45. IPC synthase (PI (1-16:1, 2-16:1) ceramide-2' (C24)) (r_3445), EC 2.-.-.-
   ceramide-2' (C24) [Golgi] + 1-phosphatidyl-1D-myo-inositol (1-16:1, 2-16:1) [Golgi membrane] -> inositol-P-ceramide B' (C24) [Golgi] + diglyceride (1-16:1, 2-16:1) [Golgi membrane]
   Genes: KEI1 [YDR367W] and AUR1 [YKL004W]
   Evidence: PMID 18296751, 9092515

46. IPC synthase (PI (1-18:0, 2-16:1) ceramide-2' (C24)) (r_3446), EC 2.-.-.-
   ceramide-2' (C24) [Golgi] + 1-phosphatidyl-1D-myo-inositol (1-18:0, 2-16:1) [Golgi membrane] -> inositol-P-ceramide B' (C24) [Golgi] + diglyceride (1-18:0, 2-16:1) [Golgi membrane]
   Genes: KEI1 [YDR367W] and AUR1 [YKL004W]
   Evidence: PMID 18296751, 9092515

47. IPC synthase (PI (1-18:1, 2-16:1) ceramide-2' (C24)) (r_3447), EC 2.-.-.-
   ceramide-2' (C24) [Golgi] + 1-phosphatidyl-1D-myo-inositol (1-18:1, 2-16:1) [Golgi membrane] -> inositol-P-ceramide B' (C24) [Golgi] + diglyceride (1-18:1, 2-16:1) [Golgi membrane]
   Genes: KEI1 [YDR367W] and AUR1 [YKL004W]
   Evidence: PMID 18296751, 9092515

48. IPC synthase (PI (1-16:0, 2-18:1) ceramide-2' (C24)) (r_3448), EC 2.-.-.-
   ceramide-2' (C24) [Golgi] + 1-phosphatidyl-1D-myo-inositol (1-16:0, 2-18:1) [Golgi membrane] -> inositol-P-ceramide B' (C24) [Golgi] + diglyceride (1-16:0, 2-18:1) [Golgi membrane]
   Genes: KEI1 [YDR367W] and AUR1 [YKL004W]
   Evidence: PMID 18296751, 9092515

49. IPC synthase (PI (1-16:1, 2-18:1) ceramide-2' (C24)) (r_3449), EC 2.-.-.-
   ceramide-2' (C24) [Golgi] + 1-phosphatidyl-1D-myo-inositol (1-16:1, 2-18:1) [Golgi membrane] -> inositol-P-ceramide B' (C24) [Golgi] + diglyceride (1-16:1, 2-18:1) [Golgi membrane]
   Genes: KEI1 [YDR367W] and AUR1 [YKL004W]
   Evidence: PMID 18296751, 9092515

50. IPC synthase (PI (1-18:0, 2-18:1) ceramide-2' (C24)) (r_3450), EC 2.-.-.-
   ceramide-2' (C24) [Golgi] + 1-phosphatidyl-1D-myo-inositol (1-18:0, 2-18:1) [Golgi membrane] -> inositol-P-ceramide B' (C24) [Golgi] + diglyceride (1-18:0, 2-18:1) [Golgi membrane]
   Genes: KEI1 [YDR367W] and AUR1 [YKL004W]
   Evidence: PMID 18296751, 9092515

51. IPC synthase (PI (1-18:1, 2-18:1) ceramide-2' (C24)) (r_3451), EC 2.-.-.-
   ceramide-2' (C24) [Golgi] + 1-phosphatidyl-1D-myo-inositol (1-18:1, 2-18:1) [Golgi membrane] -> inositol-P-ceramide B' (C24) [Golgi] + diglyceride (1-18:1, 2-18:1) [Golgi membrane]
   Genes: KEI1 [YDR367W] and AUR1 [YKL004W]
   Evidence: PMID 18296751, 9092515

52. IPC synthase (PI (1-16:0, 2-16:1) ceramide-2' (C26)) (r_3452), EC 2.-.-.-
   ceramide-2' (C26) [Golgi] + 1-phosphatidyl-1D-myo-inositol (1-16:0, 2-16:1) [Golgi membrane] -> inositol-P-ceramide B' (C26) [Golgi] + diglyceride (1-16:0, 2-16:1) [Golgi membrane]
   Genes: KEI1 [YDR367W] and AUR1 [YKL004W]
   Evidence: PMID 18296751, 9092515

53. MIPC synthase (r_0750), EC 2.-.-.-, 2.4.-.-
   GDP-alpha-D-mannose + inositol-P-ceramide B' (C26) -> GDP + H+ + mannosylinositol phosphorylceramide B' (C26)  (Golgi)
   Genes: (CSG2 [YBR036C] and CSH1 [YBR161W]) or (CSG2 [YBR036C] and SUR1 [YPL057C])
   Evidence: PMID 12954640, 18296751
   Note: model.S(604,600) curated (PR #222)

54. inositolphosphotransferase (PI (1-16:0, 2-16:1) MIPC-B' (C26)) (r_3372), EC 2.-.-.-
   mannosylinositol phosphorylceramide B' (C26) [Golgi] + 1-phosphatidyl-1D-myo-inositol (1-16:0, 2-16:1) [Golgi membrane] -> inositol phosphomannosylinositol phosphoceramide B' (C26) [Golgi] + diglyceride (1-16:0, 2-16:1) [Golgi membrane]
   Genes: IPT1 [YDR072C]
   Evidence: PMID 18296751, 9368028

55. inositolphosphotransferase (PI (1-16:1, 2-16:1) MIPC-B' (C26)) (r_3373), EC 2.-.-.-
   mannosylinositol phosphorylceramide B' (C26) [Golgi] + 1-phosphatidyl-1D-myo-inositol (1-16:1, 2-16:1) [Golgi membrane] -> inositol phosphomannosylinositol phosphoceramide B' (C26) [Golgi] + diglyceride (1-16:1, 2-16:1) [Golgi membrane]
   Genes: IPT1 [YDR072C]
   Evidence: PMID 18296751, 9368028

56. inositolphosphotransferase (PI (1-18:0, 2-16:1) MIPC-B' (C26)) (r_3374), EC 2.-.-.-
   mannosylinositol phosphorylceramide B' (C26) [Golgi] + 1-phosphatidyl-1D-myo-inositol (1-18:0, 2-16:1) [Golgi membrane] -> inositol phosphomannosylinositol phosphoceramide B' (C26) [Golgi] + diglyceride (1-18:0, 2-16:1) [Golgi membrane]
   Genes: IPT1 [YDR072C]
   Evidence: PMID 18296751, 9368028

57. inositolphosphotransferase (PI (1-18:1, 2-16:1) MIPC-B' (C26)) (r_3375), EC 2.-.-.-
   mannosylinositol phosphorylceramide B' (C26) [Golgi] + 1-phosphatidyl-1D-myo-inositol (1-18:1, 2-16:1) [Golgi membrane] -> inositol phosphomannosylinositol phosphoceramide B' (C26) [Golgi] + diglyceride (1-18:1, 2-16:1) [Golgi membrane]
   Genes: IPT1 [YDR072C]
   Evidence: PMID 18296751, 9368028

58. inositolphosphotransferase (PI (1-16:0, 2-18:1) MIPC-B' (C26)) (r_3376), EC 2.-.-.-
   mannosylinositol phosphorylceramide B' (C26) [Golgi] + 1-phosphatidyl-1D-myo-inositol (1-16:0, 2-18:1) [Golgi membrane] -> inositol phosphomannosylinositol phosphoceramide B' (C26) [Golgi] + diglyceride (1-16:0, 2-18:1) [Golgi membrane]
   Genes: IPT1 [YDR072C]
   Evidence: PMID 18296751, 9368028

59. inositolphosphotransferase (PI (1-16:1, 2-18:1) MIPC-B' (C26)) (r_3377), EC 2.-.-.-
   mannosylinositol phosphorylceramide B' (C26) [Golgi] + 1-phosphatidyl-1D-myo-inositol (1-16:1, 2-18:1) [Golgi membrane] -> inositol phosphomannosylinositol phosphoceramide B' (C26) [Golgi] + diglyceride (1-16:1, 2-18:1) [Golgi membrane]
   Genes: IPT1 [YDR072C]
   Evidence: PMID 18296751, 9368028

60. inositolphosphotransferase (PI (1-18:0, 2-18:1) MIPC-B' (C26)) (r_3378), EC 2.-.-.-
   mannosylinositol phosphorylceramide B' (C26) [Golgi] + 1-phosphatidyl-1D-myo-inositol (1-18:0, 2-18:1) [Golgi membrane] -> inositol phosphomannosylinositol phosphoceramide B' (C26) [Golgi] + diglyceride (1-18:0, 2-18:1) [Golgi membrane]
   Genes: IPT1 [YDR072C]
   Evidence: PMID 18296751, 9368028

61. inositolphosphotransferase (PI (1-18:1, 2-18:1) MIPC-B' (C26)) (r_3379), EC 2.-.-.-
   mannosylinositol phosphorylceramide B' (C26) [Golgi] + 1-phosphatidyl-1D-myo-inositol (1-18:1, 2-18:1) [Golgi membrane] -> inositol phosphomannosylinositol phosphoceramide B' (C26) [Golgi] + diglyceride (1-18:1, 2-18:1) [Golgi membrane]
   Genes: IPT1 [YDR072C]
   Evidence: PMID 18296751, 9368028

62. IPC synthase (PI (1-16:1, 2-16:1) ceramide-2' (C26)) (r_3453), EC 2.-.-.-
   ceramide-2' (C26) [Golgi] + 1-phosphatidyl-1D-myo-inositol (1-16:1, 2-16:1) [Golgi membrane] -> inositol-P-ceramide B' (C26) [Golgi] + diglyceride (1-16:1, 2-16:1) [Golgi membrane]
   Genes: KEI1 [YDR367W] and AUR1 [YKL004W]
   Evidence: PMID 18296751, 9092515

63. IPC synthase (PI (1-18:0, 2-16:1) ceramide-2' (C26)) (r_3454), EC 2.-.-.-
   ceramide-2' (C26) [Golgi] + 1-phosphatidyl-1D-myo-inositol (1-18:0, 2-16:1) [Golgi membrane] -> inositol-P-ceramide B' (C26) [Golgi] + diglyceride (1-18:0, 2-16:1) [Golgi membrane]
   Genes: KEI1 [YDR367W] and AUR1 [YKL004W]
   Evidence: PMID 18296751, 9092515

64. IPC synthase (PI (1-18:1, 2-16:1) ceramide-2' (C26)) (r_3455), EC 2.-.-.-
   ceramide-2' (C26) [Golgi] + 1-phosphatidyl-1D-myo-inositol (1-18:1, 2-16:1) [Golgi membrane] -> inositol-P-ceramide B' (C26) [Golgi] + diglyceride (1-18:1, 2-16:1) [Golgi membrane]
   Genes: KEI1 [YDR367W] and AUR1 [YKL004W]
   Evidence: PMID 18296751, 9092515

65. IPC synthase (PI (1-16:0, 2-18:1) ceramide-2' (C26)) (r_3456), EC 2.-.-.-
   ceramide-2' (C26) [Golgi] + 1-phosphatidyl-1D-myo-inositol (1-16:0, 2-18:1) [Golgi membrane] -> inositol-P-ceramide B' (C26) [Golgi] + diglyceride (1-16:0, 2-18:1) [Golgi membrane]
   Genes: KEI1 [YDR367W] and AUR1 [YKL004W]
   Evidence: PMID 18296751, 9092515

66. IPC synthase (PI (1-16:1, 2-18:1) ceramide-2' (C26)) (r_3457), EC 2.-.-.-
   ceramide-2' (C26) [Golgi] + 1-phosphatidyl-1D-myo-inositol (1-16:1, 2-18:1) [Golgi membrane] -> inositol-P-ceramide B' (C26) [Golgi] + diglyceride (1-16:1, 2-18:1) [Golgi membrane]
   Genes: KEI1 [YDR367W] and AUR1 [YKL004W]
   Evidence: PMID 18296751, 9092515

67. IPC synthase (PI (1-18:0, 2-18:1) ceramide-2' (C26)) (r_3458), EC 2.-.-.-
   ceramide-2' (C26) [Golgi] + 1-phosphatidyl-1D-myo-inositol (1-18:0, 2-18:1) [Golgi membrane] -> inositol-P-ceramide B' (C26) [Golgi] + diglyceride (1-18:0, 2-18:1) [Golgi membrane]
   Genes: KEI1 [YDR367W] and AUR1 [YKL004W]
   Evidence: PMID 18296751, 9092515

68. IPC synthase (PI (1-18:1, 2-18:1) ceramide-2' (C26)) (r_3459), EC 2.-.-.-
   ceramide-2' (C26) [Golgi] + 1-phosphatidyl-1D-myo-inositol (1-18:1, 2-18:1) [Golgi membrane] -> inositol-P-ceramide B' (C26) [Golgi] + diglyceride (1-18:1, 2-18:1) [Golgi membrane]
   Genes: KEI1 [YDR367W] and AUR1 [YKL004W]
   Evidence: PMID 18296751, 9092515

69. IPC synthase (PI (1-16:0, 2-16:1) ceramide-2 (C24)) (r_3460), EC 2.-.-.-
   ceramide-2 (C24) [Golgi] + 1-phosphatidyl-1D-myo-inositol (1-16:0, 2-16:1) [Golgi membrane] -> inositol-P-ceramide B (C24) [Golgi] + diglyceride (1-16:0, 2-16:1) [Golgi membrane]
   Genes: KEI1 [YDR367W] and AUR1 [YKL004W]
   Evidence: PMID 18296751, 9092515

70. MIPC synthase (r_0751), EC 2.-.-.-, 2.4.-.-
   GDP-alpha-D-mannose + inositol-P-ceramide B (C24) -> GDP + H+ + mannosylinositol phosphorylceramide B (C24)  (Golgi)
   Genes: (CSG2 [YBR036C] and CSH1 [YBR161W]) or (CSG2 [YBR036C] and SUR1 [YPL057C])
   Evidence: PMID 12954640, 18296751
   Note: model.S(604,601) curated (PR #222)

71. inositolphosphotransferase (PI (1-16:0, 2-16:1) MIPC-B (C24)) (r_3380), EC 2.-.-.-
   mannosylinositol phosphorylceramide B (C24) [Golgi] + 1-phosphatidyl-1D-myo-inositol (1-16:0, 2-16:1) [Golgi membrane] -> inositol phosphomannosylinositol phosphoceramide B (C24) [Golgi] + diglyceride (1-16:0, 2-16:1) [Golgi membrane]
   Genes: IPT1 [YDR072C]
   Evidence: PMID 18296751, 9368028

72. inositolphosphotransferase (PI (1-16:1, 2-16:1) MIPC-B (C24)) (r_3381), EC 2.-.-.-
   mannosylinositol phosphorylceramide B (C24) [Golgi] + 1-phosphatidyl-1D-myo-inositol (1-16:1, 2-16:1) [Golgi membrane] -> inositol phosphomannosylinositol phosphoceramide B (C24) [Golgi] + diglyceride (1-16:1, 2-16:1) [Golgi membrane]
   Genes: IPT1 [YDR072C]
   Evidence: PMID 18296751, 9368028

73. inositolphosphotransferase (PI (1-18:0, 2-16:1) MIPC-B (C24)) (r_3382), EC 2.-.-.-
   mannosylinositol phosphorylceramide B (C24) [Golgi] + 1-phosphatidyl-1D-myo-inositol (1-18:0, 2-16:1) [Golgi membrane] -> inositol phosphomannosylinositol phosphoceramide B (C24) [Golgi] + diglyceride (1-18:0, 2-16:1) [Golgi membrane]
   Genes: IPT1 [YDR072C]
   Evidence: PMID 18296751, 9368028

74. inositolphosphotransferase (PI (1-18:1, 2-16:1) MIPC-B (C24)) (r_3383), EC 2.-.-.-
   mannosylinositol phosphorylceramide B (C24) [Golgi] + 1-phosphatidyl-1D-myo-inositol (1-18:1, 2-16:1) [Golgi membrane] -> inositol phosphomannosylinositol phosphoceramide B (C24) [Golgi] + diglyceride (1-18:1, 2-16:1) [Golgi membrane]
   Genes: IPT1 [YDR072C]
   Evidence: PMID 18296751, 9368028

75. inositolphosphotransferase (PI (1-16:0, 2-18:1) MIPC-B (C24)) (r_3384), EC 2.-.-.-
   mannosylinositol phosphorylceramide B (C24) [Golgi] + 1-phosphatidyl-1D-myo-inositol (1-16:0, 2-18:1) [Golgi membrane] -> inositol phosphomannosylinositol phosphoceramide B (C24) [Golgi] + diglyceride (1-16:0, 2-18:1) [Golgi membrane]
   Genes: IPT1 [YDR072C]
   Evidence: PMID 18296751, 9368028

76. inositolphosphotransferase (PI (1-16:1, 2-18:1) MIPC-B (C24)) (r_3385), EC 2.-.-.-
   mannosylinositol phosphorylceramide B (C24) [Golgi] + 1-phosphatidyl-1D-myo-inositol (1-16:1, 2-18:1) [Golgi membrane] -> inositol phosphomannosylinositol phosphoceramide B (C24) [Golgi] + diglyceride (1-16:1, 2-18:1) [Golgi membrane]
   Genes: IPT1 [YDR072C]
   Evidence: PMID 18296751, 9368028

77. inositolphosphotransferase (PI (1-18:0, 2-18:1) MIPC-B (C24)) (r_3386), EC 2.-.-.-
   mannosylinositol phosphorylceramide B (C24) [Golgi] + 1-phosphatidyl-1D-myo-inositol (1-18:0, 2-18:1) [Golgi membrane] -> inositol phosphomannosylinositol phosphoceramide B (C24) [Golgi] + diglyceride (1-18:0, 2-18:1) [Golgi membrane]
   Genes: IPT1 [YDR072C]
   Evidence: PMID 18296751, 9368028

78. inositolphosphotransferase (PI (1-18:1, 2-18:1) MIPC-B (C24)) (r_3387), EC 2.-.-.-
   mannosylinositol phosphorylceramide B (C24) [Golgi] + 1-phosphatidyl-1D-myo-inositol (1-18:1, 2-18:1) [Golgi membrane] -> inositol phosphomannosylinositol phosphoceramide B (C24) [Golgi] + diglyceride (1-18:1, 2-18:1) [Golgi membrane]
   Genes: IPT1 [YDR072C]
   Evidence: PMID 18296751, 9368028

79. IPC synthase (PI (1-16:1, 2-16:1) ceramide-2 (C24)) (r_3461), EC 2.-.-.-
   ceramide-2 (C24) [Golgi] + 1-phosphatidyl-1D-myo-inositol (1-16:1, 2-16:1) [Golgi membrane] -> inositol-P-ceramide B (C24) [Golgi] + diglyceride (1-16:1, 2-16:1) [Golgi membrane]
   Genes: KEI1 [YDR367W] and AUR1 [YKL004W]
   Evidence: PMID 18296751, 9092515

80. IPC synthase (PI (1-18:0, 2-16:1) ceramide-2 (C24)) (r_3462), EC 2.-.-.-
   ceramide-2 (C24) [Golgi] + 1-phosphatidyl-1D-myo-inositol (1-18:0, 2-16:1) [Golgi membrane] -> inositol-P-ceramide B (C24) [Golgi] + diglyceride (1-18:0, 2-16:1) [Golgi membrane]
   Genes: KEI1 [YDR367W] and AUR1 [YKL004W]
   Evidence: PMID 18296751, 9092515

81. IPC synthase (PI (1-18:1, 2-16:1) ceramide-2 (C24)) (r_3463), EC 2.-.-.-
   ceramide-2 (C24) [Golgi] + 1-phosphatidyl-1D-myo-inositol (1-18:1, 2-16:1) [Golgi membrane] -> inositol-P-ceramide B (C24) [Golgi] + diglyceride (1-18:1, 2-16:1) [Golgi membrane]
   Genes: KEI1 [YDR367W] and AUR1 [YKL004W]
   Evidence: PMID 18296751, 9092515

82. IPC synthase (PI (1-16:0, 2-18:1) ceramide-2 (C24)) (r_3464), EC 2.-.-.-
   ceramide-2 (C24) [Golgi] + 1-phosphatidyl-1D-myo-inositol (1-16:0, 2-18:1) [Golgi membrane] -> inositol-P-ceramide B (C24) [Golgi] + diglyceride (1-16:0, 2-18:1) [Golgi membrane]
   Genes: KEI1 [YDR367W] and AUR1 [YKL004W]
   Evidence: PMID 18296751, 9092515

83. IPC synthase (PI (1-16:1, 2-18:1) ceramide-2 (C24)) (r_3465), EC 2.-.-.-
   ceramide-2 (C24) [Golgi] + 1-phosphatidyl-1D-myo-inositol (1-16:1, 2-18:1) [Golgi membrane] -> inositol-P-ceramide B (C24) [Golgi] + diglyceride (1-16:1, 2-18:1) [Golgi membrane]
   Genes: KEI1 [YDR367W] and AUR1 [YKL004W]
   Evidence: PMID 18296751, 9092515

84. IPC synthase (PI (1-18:0, 2-18:1) ceramide-2 (C24)) (r_3466), EC 2.-.-.-
   ceramide-2 (C24) [Golgi] + 1-phosphatidyl-1D-myo-inositol (1-18:0, 2-18:1) [Golgi membrane] -> inositol-P-ceramide B (C24) [Golgi] + diglyceride (1-18:0, 2-18:1) [Golgi membrane]
   Genes: KEI1 [YDR367W] and AUR1 [YKL004W]
   Evidence: PMID 18296751, 9092515

85. IPC synthase (PI (1-18:1, 2-18:1) ceramide-2 (C24)) (r_3467), EC 2.-.-.-
   ceramide-2 (C24) [Golgi] + 1-phosphatidyl-1D-myo-inositol (1-18:1, 2-18:1) [Golgi membrane] -> inositol-P-ceramide B (C24) [Golgi] + diglyceride (1-18:1, 2-18:1) [Golgi membrane]
   Genes: KEI1 [YDR367W] and AUR1 [YKL004W]
   Evidence: PMID 18296751, 9092515